Pathway: Microbial metabolism in diverse environments - Chryseobacterium indologenes (part 1 of 2)
KEGG pathway cio01120
Organism: Chryseobacterium indologenes (Prokaryotes > Bacteria > Bacteroidota > Chryseobacterium)
Derived from the reference map by orthology, which does not show that the pathway is active here.
Class: Pathway map

## Pentose phosphate pathway (Pentose phosphate cycle) (module M00004, complete in this genome)
1. beta-D-Glucose 6-phosphate <=> D-Glucono-1,5-lactone 6-phosphate. beta-D-Glucose 6-phosphate + NADP+ <=> D-Glucono-1,5-lactone 6-phosphate + NADPH + H+ (R02736, EC 1.1.1.363, 1.1.1.49). Catalysed by glucose-6-phosphate 1-dehydrogenase: CEQ15_08520. Alternatively: beta-D-Glucose 6-phosphate + NAD+ <=> D-Glucono-1,5-lactone 6-phosphate + NADH + H+ (R10907, EC 1.1.1.363). Catalysed by glucose-6-phosphate 1-dehydrogenase: CEQ15_08520.
2. D-Glucono-1,5-lactone 6-phosphate <=> 6-Phospho-D-gluconate. D-Glucono-1,5-lactone 6-phosphate + H2O <=> 6-Phospho-D-gluconate (R02035, EC 3.1.1.31). Catalysed by 6-phosphogluconolactonase: pgl (CEQ15_08515).
3. 6-Phospho-D-gluconate <=> D-Ribulose 5-phosphate. 6-Phospho-D-gluconate + NADP+ <=> D-Ribulose 5-phosphate + CO2 + NADPH + H+ (R01528, EC 1.1.1.44). Catalysed by 6-phosphogluconate dehydrogenase: CEQ15_08525. Alternatively: 6-Phospho-D-gluconate + NAD+ <=> D-Ribulose 5-phosphate + CO2 + NADH + H+ (R10221, EC 1.1.1.343). Catalysed by 6-phosphogluconate dehydrogenase: CEQ15_08525.
4. D-Ribulose 5-phosphate <=> D-Xylulose 5-phosphate (R01529, EC 5.1.3.1). Catalysed by ribulose-phosphate 3-epimerase: CEQ15_04755.
5. From the product of step 3: D-Ribulose 5-phosphate <=> D-Ribose 5-phosphate. D-Ribose 5-phosphate <=> D-Ribulose 5-phosphate (R01056, EC 5.3.1.6). Catalysed by ribose 5-phosphate isomerase B: rpiB (CEQ15_18140).
6. D-Ribose 5-phosphate + D-Xylulose 5-phosphate <=> Sedoheptulose 7-phosphate + D-Glyceraldehyde 3-phosphate. Sedoheptulose 7-phosphate + D-Glyceraldehyde 3-phosphate <=> D-Ribose 5-phosphate + D-Xylulose 5-phosphate (R01641, EC 2.2.1.1). Catalysed by transketolase: CEQ15_22795, CEQ15_22805.
7. Sedoheptulose 7-phosphate + D-Glyceraldehyde 3-phosphate <=> D-Erythrose 4-phosphate + D-Fructose 6-phosphate (R08575, EC 2.2.1.2). Catalysed by transaldolase: fsa (CEQ15_08160).
8. D-Erythrose 4-phosphate + D-Xylulose 5-phosphate <=> D-Fructose 6-phosphate + D-Glyceraldehyde 3-phosphate. D-Fructose 6-phosphate + D-Glyceraldehyde 3-phosphate <=> D-Erythrose 4-phosphate + D-Xylulose 5-phosphate (R01067, EC 2.2.1.1). Catalysed by transketolase: CEQ15_22795, CEQ15_22805.
9. D-Fructose 6-phosphate <=> alpha-D-Glucose 6-phosphate. alpha-D-Glucose 6-phosphate <=> D-Fructose 6-phosphate (R13199, EC 5.3.1.9). Catalysed by glucose-6-phosphate isomerase: CEQ15_17080.
10. alpha-D-Glucose 6-phosphate <=> beta-D-Glucose 6-phosphate (R02739, EC 5.3.1.9). Catalysed by glucose-6-phosphate isomerase: CEQ15_17080.

## Methylcitrate cycle (module M00982, complete in this genome)
1. Oxaloacetate + Propanoyl-CoA <=> 2-Methylcitrate. 2-Methylcitrate + CoA <=> Propanoyl-CoA + Oxaloacetate + H2O (R00931, EC 2.3.3.5). Catalysed by 2-methylcitrate synthase: CEQ15_06840.
2. 2-Methylcitrate <=> 2-Methyl-trans-aconitate. Reaction R11263. No gene is listed for this step.
3. 2-Methyl-trans-aconitate <=> (Z)-But-2-ene-1,2,3-tricarboxylate. Reaction R11264. No gene is listed for this step.
  Alternative to steps 2-3: 2-Methylcitrate <=> (Z)-But-2-ene-1,2,3-tricarboxylate. 2-Methylcitrate <=> (Z)-But-2-ene-1,2,3-tricarboxylate + H2O (R04424, EC 4.2.1.79). Catalysed by 2-methylcitrate dehydratase: prpD (CEQ15_06835).
4. (Z)-But-2-ene-1,2,3-tricarboxylate <=> (2S,3R)-3-Hydroxybutane-1,2,3-tricarboxylate. (2S,3R)-3-Hydroxybutane-1,2,3-tricarboxylate <=> (Z)-But-2-ene-1,2,3-tricarboxylate + H2O (R04425, EC 4.2.1.99). Catalysed by aconitate hydratase 2 / 2-methylisocitrate dehydratase: CEQ15_16885; aconitate hydratase A / 2-methylisocitrate dehydratase: CEQ15_16890.
5. (2S,3R)-3-Hydroxybutane-1,2,3-tricarboxylate <=> Succinate. (2S,3R)-3-Hydroxybutane-1,2,3-tricarboxylate <=> Pyruvate + Succinate (R00409, EC 4.1.3.30). Catalysed by isocitrate/methylisocitrate lyase: CEQ15_09045, CEQ15_14215; methylisocitrate lyase: CEQ15_06845.
6. Succinate <=> Fumarate. Quinone + Succinate <=> Hydroquinone + Fumarate (R02164, EC 1.3.5.1). Catalysed by succinate dehydrogenase flavoprotein subunit: CEQ15_13050, CEQ15_15780; succinate dehydrogenase iron-sulfur subunit: CEQ15_13055, CEQ15_15775; succinate dehydrogenase cytochrome b subunit: CEQ15_13045, CEQ15_15785.
7. Fumarate <=> (S)-Malate. (S)-Malate <=> Fumarate + H2O (R01082, EC 4.2.1.2). Catalysed by fumarate hydratase, class I: CEQ15_17230; fumarate hydratase, class II: fumC (CEQ15_17235).
8. (S)-Malate <=> Oxaloacetate. (S)-Malate + NAD+ <=> Oxaloacetate + NADH + H+ (R00342, EC 1.1.1.37). Catalysed by malate dehydrogenase: CEQ15_13015. Alternatively: (S)-Malate + Quinone <=> Oxaloacetate + Hydroquinone (R00361, EC 1.1.5.4). Catalysed by malate dehydrogenase (quinone): mqo (CEQ15_22345).

## Reductive pentose phosphate cycle (Calvin cycle) (module M00165, partly present)
1. CO2 + D-Ribulose 1,5-bisphosphate <=> 3-Phospho-D-glycerate. Reaction R00024. No gene is listed for this step.
2. 3-Phospho-D-glycerate <=> 3-Phospho-D-glyceroyl phosphate. ATP + 3-Phospho-D-glycerate <=> ADP + 3-Phospho-D-glyceroyl phosphate (R01512, EC 2.7.2.3). Catalysed by phosphoglycerate kinase: pgk (CEQ15_18145).
3. 3-Phospho-D-glyceroyl phosphate <=> D-Glyceraldehyde 3-phosphate. D-Glyceraldehyde 3-phosphate + Orthophosphate + NAD+ <=> 3-Phospho-D-glyceroyl phosphate + NADH + H+ (R01061, EC 1.2.1.12). Catalysed by glyceraldehyde 3-phosphate dehydrogenase (phosphorylating): gap (CEQ15_14920).
4. D-Glyceraldehyde 3-phosphate <=> Glycerone phosphate (R01015, EC 5.3.1.1). Catalysed by triosephosphate isomerase (TIM): CEQ15_01425.
5. D-Glyceraldehyde 3-phosphate + Glycerone phosphate <=> D-Fructose 1,6-bisphosphate. D-Fructose 1,6-bisphosphate <=> Glycerone phosphate + D-Glyceraldehyde 3-phosphate (R01068, EC 4.1.2.13). Catalysed by fructose-bisphosphate aldolase, class II: CEQ15_18455.
6. D-Fructose 1,6-bisphosphate <=> D-Fructose 6-phosphate. D-Fructose 1,6-bisphosphate + H2O <=> D-Fructose 6-phosphate + Orthophosphate (R00762, EC 3.1.3.11). Catalysed by fructose-1,6-bisphosphatase I: CEQ15_12480.
7. D-Fructose 6-phosphate + D-Glyceraldehyde 3-phosphate <=> D-Erythrose 4-phosphate + D-Xylulose 5-phosphate. Reaction R01067 (CEQ15_22795, CEQ15_22805), as in step 8 of module M00004.
8. D-Erythrose 4-phosphate + Glycerone phosphate <=> Sedoheptulose 1,7-bisphosphate. Sedoheptulose 1,7-bisphosphate <=> Glycerone phosphate + D-Erythrose 4-phosphate (R01829, EC 4.1.2.13). Catalysed by fructose-bisphosphate aldolase, class II: CEQ15_18455.
9. From the product of step 7: D-Erythrose 4-phosphate + D-Fructose 6-phosphate <=> Sedoheptulose 7-phosphate + D-Glyceraldehyde 3-phosphate. Reaction R08575 (fsa), as in step 7 of module M00004.
10. From the product of step 8: Sedoheptulose 1,7-bisphosphate <=> Sedoheptulose 7-phosphate. Reaction R01845. No gene is listed for this step.
11. Sedoheptulose 7-phosphate + D-Glyceraldehyde 3-phosphate <=> D-Ribose 5-phosphate + D-Xylulose 5-phosphate. Reaction R01641 (CEQ15_22795, CEQ15_22805), as in step 6 of module M00004.
12. D-Ribose 5-phosphate <=> D-Ribulose 5-phosphate. Reaction R01056 (rpiB), as in step 5 of module M00004.
13. From the product of step 11: D-Xylulose 5-phosphate <=> D-Ribulose 5-phosphate. Reaction R01529 (CEQ15_04755), as in step 4 of module M00004.
14. D-Ribulose 5-phosphate <=> D-Ribulose 1,5-bisphosphate. Reaction R01523. No gene is listed for this step.

## Reductive citrate cycle (Arnon-Buchanan cycle) (module M00173, partly present)
1. Acetyl-CoA <=> Pyruvate. Reaction R01196 or R10866. No gene is listed for this step.
2. Pyruvate <=> Phosphoenolpyruvate. Reaction R00199 or R00206. No gene is listed for this step.
3. Phosphoenolpyruvate <=> Oxaloacetate. Orthophosphate + Oxaloacetate <=> H2O + Phosphoenolpyruvate + CO2 (R00345, EC 4.1.1.31). Catalysed by phosphoenolpyruvate carboxylase: CEQ15_03110.
4. Oxaloacetate <=> (S)-Malate. Reaction R00342 (CEQ15_13015), as in step 8 of module M00982.
5. (S)-Malate <=> Fumarate. Reaction R01082 (CEQ15_17230, fumC), as in step 7 of module M00982.
6. Fumarate <=> Succinate. Reaction R02164 (CEQ15_13050, CEQ15_15780, CEQ15_13055, CEQ15_15775, CEQ15_13045, CEQ15_15785), as in step 6 of module M00982.
7. Succinate <=> Succinyl-CoA. ATP + Succinate + CoA <=> ADP + Orthophosphate + Succinyl-CoA (R00405, EC 6.2.1.5). Catalysed by succinyl-CoA synthetase alpha subunit: CEQ15_13355; succinyl-CoA synthetase beta subunit: CEQ15_14860.
8. Succinyl-CoA <=> 2-Oxoglutarate. Reaction R01197. No gene is listed for this step.
9. 2-Oxoglutarate <=> Isocitrate. Isocitrate + NADP+ <=> 2-Oxoglutarate + CO2 + NADPH + H+ (R00267, EC 1.1.1.42). Catalysed by isocitrate dehydrogenase: CEQ15_09700.
10. Isocitrate <=> cis-Aconitate. Isocitrate <=> cis-Aconitate + H2O (R01900, EC 4.2.1.3). Catalysed by aconitate hydratase 2 / 2-methylisocitrate dehydratase: CEQ15_16885; aconitate hydratase A / 2-methylisocitrate dehydratase: CEQ15_16890.
11. cis-Aconitate <=> Citrate. Citrate <=> cis-Aconitate + H2O (R01325, EC 4.2.1.3). Catalysed by aconitate hydratase 2 / 2-methylisocitrate dehydratase: CEQ15_16885; aconitate hydratase A / 2-methylisocitrate dehydratase: CEQ15_16890.
12. Citrate <=> (3S)-Citryl-CoA. Reaction R01322. No gene is listed for this step.
13. (3S)-Citryl-CoA <=> Oxaloacetate + Acetyl-CoA. Reaction R00354. No gene is listed for this step.

## Phenylacetate degradation, phenylaxetate => acetyl-CoA/succinyl-CoA (module M00878, partly present)
1. Phenylacetic acid <=> Phenylacetyl-CoA. ATP + Phenylacetic acid + CoA <=> AMP + Diphosphate + Phenylacetyl-CoA (R02539, EC 6.2.1.30). Catalysed by phenylacetate-CoA ligase: CEQ15_16730, CEQ15_21190.
2. Phenylacetyl-CoA <=> 2-(1,2-Epoxy-1,2-dihydrophenyl)acetyl-CoA. Phenylacetyl-CoA + Oxygen + NADPH + H+ <=> 2-(1,2-Epoxy-1,2-dihydrophenyl)acetyl-CoA + H2O + NADP+ (R09838, EC 1.14.13.149). Catalysed by ring-1,2-phenylacetyl-CoA epoxidase subunit PaaC: paaI (CEQ15_21210); ring-1,2-phenylacetyl-CoA epoxidase subunit PaaD: paaJ (CEQ15_21215); ring-1,2-phenylacetyl-CoA epoxidase subunit PaaE: CEQ15_05495, CEQ15_21195.
3. 2-(1,2-Epoxy-1,2-dihydrophenyl)acetyl-CoA <=> 2-Oxepin-2(3H)-ylideneacetyl-CoA (R09837, EC 5.3.3.18). Catalysed by 2-(1,2-epoxy-1,2-dihydrophenyl)acetyl-CoA isomerase: CEQ15_21225.
4. 2-Oxepin-2(3H)-ylideneacetyl-CoA <=> 3-Oxo-5,6-dehydrosuberyl-CoA semialdehyde. 2-Oxepin-2(3H)-ylideneacetyl-CoA + H2O <=> 3-Oxo-5,6-dehydrosuberyl-CoA semialdehyde (R09836, EC 3.3.2.12). Catalysed by oxepin-CoA hydrolase / 3-oxo-5,6-dehydrosuberyl-CoA semialdehyde dehydrogenase: CEQ15_21265.
5. 3-Oxo-5,6-dehydrosuberyl-CoA semialdehyde <=> 3-Oxo-5,6-dehydrosuberyl-CoA. 3-Oxo-5,6-dehydrosuberyl-CoA semialdehyde + NADP+ + H2O <=> 3-Oxo-5,6-dehydrosuberyl-CoA + NADPH + H+ (R09820, EC 1.2.1.91). Catalysed by oxepin-CoA hydrolase / 3-oxo-5,6-dehydrosuberyl-CoA semialdehyde dehydrogenase: CEQ15_21265.
6. 3-Oxo-5,6-dehydrosuberyl-CoA <=> 5-Carboxy-2-pentenoyl-CoA. 3-Oxo-5,6-dehydrosuberyl-CoA + CoA <=> 5-Carboxy-2-pentenoyl-CoA + Acetyl-CoA (R09839, EC 2.3.1.223). Catalysed by 2-(1,2-epoxy-1,2-dihydrophenyl)acetyl-CoA isomerase: CEQ15_21225.
7. 5-Carboxy-2-pentenoyl-CoA <=> (3S)-3-Hydroxyadipyl-CoA. Reaction R06942. No gene is listed for this step.
8. (3S)-3-Hydroxyadipyl-CoA <=> 3-Oxoadipyl-CoA. (3S)-3-Hydroxyadipyl-CoA + NAD+ <=> 3-Oxoadipyl-CoA + NADH + H+ (R06941, EC 1.1.1.157). Catalysed by 3-hydroxybutyryl-CoA dehydrogenase: CEQ15_09025, CEQ15_09870, CEQ15_21230.
9. 3-Oxoadipyl-CoA <=> Succinyl-CoA. Succinyl-CoA + Acetyl-CoA <=> CoA + 3-Oxoadipyl-CoA (R00829, EC 2.3.1.16, 2.3.1.174). Catalysed by acetyl-CoA acyltransferase: CEQ15_05460; 3-oxoadipyl-CoA thiolase: pcaF (CEQ15_21250).

## Assimilatory sulfate reduction, sulfate => H2S (module M00176, partly present)
1. Sulfate <=> Adenylyl sulfate. ATP + Sulfate <=> Diphosphate + Adenylyl sulfate (R00529, EC 2.7.7.4). Catalysed by sulfate adenylyltransferase subunit 1: CEQ15_06970; sulfate adenylyltransferase subunit 2: CEQ15_06975.
2. Adenylyl sulfate <=> 3'-Phosphoadenylyl sulfate. Reaction R00509. No gene is listed for this step.
3. 3'-Phosphoadenylyl sulfate <=> Sulfite. Thioredoxin + 3'-Phosphoadenylyl sulfate <=> Thioredoxin disulfide + Sulfite + Adenosine 3',5'-bisphosphate (R02021, EC 1.8.4.8). Catalysed by phosphoadenosine phosphosulfate reductase: CEQ15_06980.
4. Sulfite <=> Hydrogen sulfide. Hydrogen sulfide + 3 NADP+ + 3 H2O <=> Sulfite + 3 NADPH + 3 H+ (R00858, EC 1.8.1.2). Catalysed by sulfite reductase (NADPH) flavoprotein alpha-component: CEQ15_06950; sulfite reductase (NADPH) hemoprotein beta-component: CEQ15_06945.

## Further reactions
  Acetyl-CoA <=> Malonyl-CoA. ATP + Acetyl-CoA + HCO3- <=> ADP + Orthophosphate + Malonyl-CoA (R00742, EC 6.4.1.2). Catalysed by acetyl-CoA carboxylase, biotin carboxylase subunit: accC (CEQ15_16065); acetyl-CoA carboxylase carboxyl transferase subunit alpha: CEQ15_16110; acetyl-CoA carboxylase carboxyl transferase subunit beta: accD (CEQ15_18450); acetyl-CoA carboxylase biotin carboxyl carrier protein: CEQ15_16060.
  (S)-Methylmalonyl-CoA <=> (R)-Methylmalonyl-CoA. (R)-Methylmalonyl-CoA <=> (S)-Methylmalonyl-CoA (R02765, EC 5.1.99.1). Catalysed by methylmalonyl-CoA/ethylmalonyl-CoA epimerase: mce (CEQ15_21960).
  (R)-Methylmalonyl-CoA <=> Succinyl-CoA (R00833, EC 5.4.99.2). Catalysed by methylmalonyl-CoA mutase: CEQ15_07625, CEQ15_17180.
  (S)-3-Hydroxybutanoyl-CoA <=> Acetoacetyl-CoA. (S)-3-Hydroxybutanoyl-CoA + NAD+ <=> Acetoacetyl-CoA + NADH + H+ (R01975, EC 1.1.1.35). Catalysed by 3-hydroxyacyl-CoA dehydrogenase: CEQ15_05470.
  Acetoacetyl-CoA <=> Acetyl-CoA. 2 Acetyl-CoA <=> CoA + Acetoacetyl-CoA (R00238, EC 2.3.1.16, 2.3.1.9). Catalysed by acetyl-CoA C-acetyltransferase: CEQ15_05265, CEQ15_07555, CEQ15_19200; acetyl-CoA acyltransferase: CEQ15_05460.
  (2S)-Ethylmalonyl-CoA <=> (2R)-Ethylmalonyl-CoA (R09979, EC 5.1.99.1). Catalysed by methylmalonyl-CoA/ethylmalonyl-CoA epimerase: mce.
  Oxaloacetate + Acetyl-CoA <=> Citrate. Citrate + CoA <=> Acetyl-CoA + H2O + Oxaloacetate (R00351, EC 2.3.3.1, 2.3.3.5). Catalysed by citrate synthase: gltA (CEQ15_20580); 2-methylcitrate synthase: CEQ15_06840.
  Isocitrate <=> Oxalosuccinate. Isocitrate + NADP+ <=> Oxalosuccinate + NADPH + H+ (R01899, EC 1.1.1.42). Catalysed by isocitrate dehydrogenase: CEQ15_09700.
  Oxalosuccinate <=> 2-Oxoglutarate. Oxalosuccinate <=> 2-Oxoglutarate + CO2 (R00268, EC 1.1.1.42). Catalysed by isocitrate dehydrogenase: CEQ15_09700.
  2-Oxoglutarate <=> L-Glutamate. L-Glutamate + NADP+ + H2O <=> 2-Oxoglutarate + Ammonia + NADPH + H+ (R00248, EC 1.4.1.4). Catalysed by glutamate dehydrogenase (NADP+): CEQ15_18835.
  5-Oxopentanoate <=> Glutarate. 5-Oxopentanoate + NAD+ + H2O <=> Glutarate + NADH + H+ (R02401, EC 1.2.1.20). Catalysed by succinate-semialdehyde dehydrogenase / glutarate-semialdehyde dehydrogenase: CEQ15_15695.
  (S)-2-Hydroxyglutarate <=> 2-Oxoglutarate. (S)-2-Hydroxyglutarate + Quinone <=> 2-Oxoglutarate + Hydroquinone (R12217, EC 1.1.5.13). Catalysed by (S)-2-hydroxyglutarate dehydrogenase: CEQ15_13550.
  Glutaryl-CoA <=> Crotonoyl-CoA. Glutaryl-CoA + Electron-transferring flavoprotein <=> Crotonoyl-CoA + Reduced electron-transferring flavoprotein + CO2 (R02488, EC 1.3.8.6). Catalysed by glutaryl-CoA dehydrogenase: CEQ15_04945, CEQ15_17070.
  L-2-Aminoadipate 6-semialdehyde <=> L-2-Aminoadipate (R13037). Catalysed by L-aminoadipate-semialdehyde dehydrogenase: CEQ15_05775.
  Glycine <=> L-Serine. 5,10-Methylenetetrahydrofolate + Glycine + H2O <=> Tetrahydrofolate + L-Serine (R00945, EC 2.1.2.1). Catalysed by glycine hydroxymethyltransferase: glyA (CEQ15_13585).
  Hydroxypyruvate <=> D-Glycerate. D-Glycerate + NAD+ <=> Hydroxypyruvate + NADH + H+ (R01388, EC 1.1.1.26). Catalysed by glyoxylate reductase: CEQ15_09835.
  2-Phospho-D-glycerate <=> Phosphoenolpyruvate. 2-Phospho-D-glycerate <=> Phosphoenolpyruvate + H2O (R00658, EC 4.2.1.11). Catalysed by enolase 1/2/3: CEQ15_20575.
  2-Hydroxy-6-ketononatrienedioate <=> 2-Hydroxy-2,4-pentadienoate. 2-Hydroxy-6-ketononatrienedioate + H2O <=> 2-Hydroxy-2,4-pentadienoate + Fumarate (R06789, EC 3.7.1.14). Catalysed by 2-hydroxy-6-oxonona-2,4-dienedioate hydrolase: CEQ15_17670.
  Acetate <=> Acetyl-CoA. ATP + Acetate + CoA <=> AMP + Diphosphate + Acetyl-CoA (R00235, EC 6.2.1.1). Catalysed by acetyl-CoA synthetase: acs (CEQ15_03265).
  10-Formyltetrahydrofolate <=> 5,10-Methenyltetrahydrofolate. 5,10-Methenyltetrahydrofolate + H2O <=> 10-Formyltetrahydrofolate + H+ (R01655, EC 3.5.4.9). Catalysed by methylenetetrahydrofolate dehydrogenase (NADP+) / methenyltetrahydrofolate cyclohydrolase: CEQ15_17085.
  5,10-Methenyltetrahydrofolate <=> 5,10-Methylenetetrahydrofolate. 5,10-Methylenetetrahydrofolate + NADP+ <=> 5,10-Methenyltetrahydrofolate + NADPH (R01220, EC 1.5.1.5). Catalysed by methylenetetrahydrofolate dehydrogenase (NADP+) / methenyltetrahydrofolate cyclohydrolase: CEQ15_17085.
  5,10-Methylenetetrahydrofolate <=> 5-Methyltetrahydrofolate. 5-Methyltetrahydrofolate + NAD+ <=> 5,10-Methylenetetrahydrofolate + NADH + H+ (R07168, EC 1.5.1.54). Catalysed by methylenetetrahydrofolate reductase (NADH): metF (CEQ15_20765).
  (2R)-3-Sulfolactate <=> 3-Sulfopyruvate. (2R)-3-Sulfolactate + NAD+ <=> 3-Sulfopyruvate + NADH + H+ (R07136, EC 1.1.1.37). Catalysed by malate dehydrogenase: CEQ15_13015.
  L-Aspartate <=> 4-Phospho-L-aspartate. ATP + L-Aspartate <=> ADP + 4-Phospho-L-aspartate (R00480, EC 2.7.2.4). Catalysed by aspartate kinase: CEQ15_12485; bifunctional aspartokinase / homoserine dehydrogenase 1: CEQ15_14675, CEQ15_20740.
  4-Phospho-L-aspartate <=> L-Aspartate 4-semialdehyde. L-Aspartate 4-semialdehyde + Orthophosphate + NADP+ <=> 4-Phospho-L-aspartate + NADPH + H+ (R02291, EC 1.2.1.11). Catalysed by aspartate-semialdehyde dehydrogenase: CEQ15_19580.
  5-Carboxymethyl-2-hydroxymuconate <=> 5-Carboxy-2-oxohept-3-enedioate (R04379, EC 5.3.3.10). Catalysed by 5-carboxymethyl-2-hydroxymuconate isomerase: CEQ15_15300.
  3-Oxopropanoate <=> Acetyl-CoA. 3-Oxopropanoate + CoA + NAD+ <=> Acetyl-CoA + CO2 + NADH + H+ (R00705, EC 1.2.1.18, 1.2.1.27). Catalysed by malonate-semialdehyde dehydrogenase (acetylating) / methylmalonate-semialdehyde dehydrogenase: mmsA (CEQ15_06830).
  3-Oxopropanoate <=> Acetyl-CoA. 3-Oxopropanoate + CoA + NADP+ <=> Acetyl-CoA + CO2 + NADPH + H+ (R00706, EC 1.2.1.18). Catalysed by malonate-semialdehyde dehydrogenase (acetylating) / methylmalonate-semialdehyde dehydrogenase: mmsA.
  D-Fructose 6-phosphate <=> D-Fructose 1,6-bisphosphate. ATP + D-Fructose 6-phosphate <=> ADP + D-Fructose 1,6-bisphosphate (R00756, EC 2.7.1.11). Catalysed by 6-phosphofructokinase 1: pfkA (CEQ15_14915).
